One subsystem of 1123523.3 (emmamglass/PATHGENN), a genome-scale metabolic model of Staphylococcus aureus subsp. aureus 11819-97: 9 reactions and 13 genes.
The model file names no subsystems; reactions are grouped by the subsystem or pathway that their identifiers have in BiGG, VMH, KEGG or MetaCyc, so a group may be only a fragment of its pathway.
Identifiers like sau:SA0242 are KEGG genes, often of other species, which seem to stand in for this genome's matching genes.

1. D-Ribitol-5-phosphate:NADP+ 2-oxidoreductase, EC 1.1.1.137, 1.1.1.405
   Ribitol 5-phosphate + NADP <-> D-Ribulose5-phosphate + NADPH + H+  (cytosol)
   Genes: sau:SA0242 or sam:MW0232

2. ATP:D-ribulose 5-phosphotransferase, EC 2.7.1.16
   alpha-D-Ribulose + ATP <-> ADP + H+ + D-Ribulose5-phosphate  (cytosol)
   Genes: sah:SaurJH1_0589

3. CTP:D-ribitol-5-phosphate cytidylyltransferase, EC 2.7.7.40
   CTP + Ribitol 5-phosphate <-> CDP-ribitol + PPi  (cytosol)
   Genes: sau:SA0241 or sau:SA0245

4. GALU, EC 2.7.7.9
   Glucose-1-phosphate + UTP <-> PPi + UDP-glucose  (cytosol)
   Genes: sau:SA2288

5. ATP:L-ribulose 5-phosphotransferase, EC 2.7.1.16
   L-Ribulose + ATP <-> L-ribulose-5-phosphate + ADP + H+  (cytosol)
   Genes: sah:SaurJH1_0589

6. Ribulose Phosphate 3 Epimerase, EC 5.-.-.-, 5.1.3.1, 5.1.3.22
   L-ribulose-5-phosphate <-> L-Xylulose 5-phosphate  (cytosol)
   Genes: src:M271_39285

7. 2,5-dioxopentanoate:NADP+ 5-oxidoreductase, EC 1.2.1.26, 1.2.1.3
   2,5-Dioxopentanoate + H2O + NADP <-> NADPH + 2-Oxoglutarate + 2 H+  (cytosol)
   Genes: sau:SA1924 or suz:MS7_0161 or sar:SAR2013

8. 2,3-cis-polyol(DPN) dehydrogenase (C3-5), EC 1.1.1.9
   Xylitol + NAD <-> D-Lyxulose + NADH + H+  (cytosol)
   Genes: suz:MS7_0238 or suz:MS7_0236

9. D-Altronate:NAD+ 3-oxidoreductase, EC 1.1.1.58
   D-Altronate + NAD <-> D-Tagaturonate + NADH + H+  (cytosol)
   Genes: sbu:SpiBuddy_3010

Genes: sau:SA0242, sam:MW0232, sau:SA0241, sau:SA0245, sau:SA2288, sah:SaurJH1_0589, sau:SA1924, suz:MS7_0161, sar:SAR2013, suz:MS7_0238, suz:MS7_0236, src:M271_39285, sbu:SpiBuddy_3010

Subsystem: Pentose and glucuronate interconversions